Spectral decomposition in an organism or community that the file does not name
Subsystem of PP2016-00593DR3_Data3Model_Photoautotrophy (Apolinario8/UC_projeto), a genome-scale metabolic model of an organism or community that the file does not name. It holds 12 reactions.
The model file names no subsystems; reactions are grouped by the subsystem or pathway that their identifiers have in BiGG, VMH, KEGG or MetaCyc, so a group may be only a fragment of its pathway.

1. spectral decomposition of solar light measured from Earth's surface (PRISM_solar_litho)
   photon (380 to 750 nm, visible spectrum) [extracellular] => 4.26984e-05 photon (281 to 306 nm, UVB) [cytoplasm] + 0.0882531 photon (406 to 454 nm, indigo/blue) [thylakoid] + 0.187391 photon (378 to 482 nm, violet/blue) [thylakoid] + 0.114958 photon (417 to 472 nm, indigo/blue) [chloroplast] + 0.185664 photon (608 to 666 nm, orange/red) [chloroplast] + 0.0836165 photon (659 to 684 nm, red) [thylakoid] + 0.0944049 photon (662 to 691 nm, red) [thylakoid] + 0.19581 Photon (451 to 526 nm, blue/green) [chloroplast]

2. spectral decomposition of solar light measured from outer space (PRISM_solar_exo)
   photon (380 to 750 nm, visible spectrum) [extracellular] => 0.00912663 photon (281 to 306 nm, UVB) [cytoplasm] + 0.107054 photon (406 to 454 nm, indigo/blue) [thylakoid] + 0.224062 photon (378 to 482 nm, violet/blue) [thylakoid] + 0.133592 photon (417 to 472 nm, indigo/blue) [chloroplast] + 0.171752 photon (608 to 666 nm, orange/red) [chloroplast] + 0.0728979 photon (659 to 684 nm, red) [thylakoid] + 0.0843155 photon (662 to 691 nm, red) [thylakoid] + 0.20968 Photon (451 to 526 nm, blue/green) [chloroplast] Closed in the default model.

3. spectral decomposition of 60W incandescent light bulb (PRISM_incandescent_60W)
   photon (380 to 750 nm, visible spectrum) [extracellular] => 1.65225e-05 photon (281 to 306 nm, UVB) [cytoplasm] + 0.00999388 photon (406 to 454 nm, indigo/blue) [thylakoid] + 0.0246023 photon (378 to 482 nm, violet/blue) [thylakoid] + 0.0162762 photon (417 to 472 nm, indigo/blue) [chloroplast] + 0.229913 photon (608 to 666 nm, orange/red) [chloroplast] + 0.127541 photon (659 to 684 nm, red) [thylakoid] + 0.152917 photon (662 to 691 nm, red) [thylakoid] + 0.053691 Photon (451 to 526 nm, blue/green) [chloroplast] Closed in the default model.

4. spectral decomposition of 18W warm white fluorescent light bulb (PRISM_fluorescent_warm_18W)
   photon (380 to 750 nm, visible spectrum) [extracellular] => 0.0226083 photon (281 to 306 nm, UVB) [cytoplasm] + 0.152956 photon (406 to 454 nm, indigo/blue) [thylakoid] + 0.231224 photon (378 to 482 nm, violet/blue) [thylakoid] + 0.152106 photon (417 to 472 nm, indigo/blue) [chloroplast] + 0.159332 photon (608 to 666 nm, orange/red) [chloroplast] + 0.0351273 photon (659 to 684 nm, red) [thylakoid] + 0.037872 photon (662 to 691 nm, red) [thylakoid] + 0.11038 Photon (451 to 526 nm, blue/green) [chloroplast] Closed in the default model.

5. spectral decomposition of 215W cool white fluorescent light bulb (PRISM_fluorescent_cool_215W)
   photon (380 to 750 nm, visible spectrum) [extracellular] => 9.86916e-05 photon (281 to 306 nm, UVB) [cytoplasm] + 0.0979155 photon (406 to 454 nm, indigo/blue) [thylakoid] + 0.15074 photon (378 to 482 nm, violet/blue) [thylakoid] + 0.107797 photon (417 to 472 nm, indigo/blue) [chloroplast] + 0.194659 photon (608 to 666 nm, orange/red) [chloroplast] + 0.0307226 photon (659 to 684 nm, red) [thylakoid] + 0.0313578 photon (662 to 691 nm, red) [thylakoid] + 0.11138 Photon (451 to 526 nm, blue/green) [chloroplast] Closed in the default model.

6. spectral decomposition of metal halide lamp (PRISM_metal_halide)
   photon (380 to 750 nm, visible spectrum) [extracellular] => 0.12093 photon (406 to 454 nm, indigo/blue) [thylakoid] + 0.191655 photon (378 to 482 nm, violet/blue) [thylakoid] + 0.134004 photon (417 to 472 nm, indigo/blue) [chloroplast] + 0.119049 photon (608 to 666 nm, orange/red) [chloroplast] + 0.0401929 photon (659 to 684 nm, red) [thylakoid] + 0.0452113 photon (662 to 691 nm, red) [thylakoid] + 0.119084 Photon (451 to 526 nm, blue/green) [chloroplast] Closed in the default model.

7. spectral decomposition of high pressure sodium lamp (PRISM_high_pressure_sodium)
   photon (380 to 750 nm, visible spectrum) [extracellular] => 0.0151965 photon (406 to 454 nm, indigo/blue) [thylakoid] + 0.0328055 photon (378 to 482 nm, violet/blue) [thylakoid] + 0.02772 photon (417 to 472 nm, indigo/blue) [chloroplast] + 0.242893 photon (608 to 666 nm, orange/red) [chloroplast] + 0.0514568 photon (659 to 684 nm, red) [thylakoid] + 0.0536969 photon (662 to 691 nm, red) [thylakoid] + 0.058194 Photon (451 to 526 nm, blue/green) [chloroplast] Closed in the default model.

8. spectral decomposition of growth room (PRISM_growth_room)
   photon (380 to 750 nm, visible spectrum) [extracellular] => 4.11266e-05 photon (281 to 306 nm, UVB) [cytoplasm] + 0.0754123 photon (406 to 454 nm, indigo/blue) [thylakoid] + 0.117406 photon (378 to 482 nm, violet/blue) [thylakoid] + 0.0830332 photon (417 to 472 nm, indigo/blue) [chloroplast] + 0.20333 photon (608 to 666 nm, orange/red) [chloroplast] + 0.0570026 photon (659 to 684 nm, red) [thylakoid] + 0.0643077 photon (662 to 691 nm, red) [thylakoid] + 0.094128 Photon (451 to 526 nm, blue/green) [chloroplast] Closed in the default model.

9. spectral decomposition of white LED (PRISM_white_LED)
   photon (380 to 750 nm, visible spectrum) [extracellular] => 0.000222204 photon (281 to 306 nm, UVB) [cytoplasm] + 0.00711767 photon (406 to 454 nm, indigo/blue) [thylakoid] + 0.0459156 photon (378 to 482 nm, violet/blue) [thylakoid] + 0.0273521 photon (417 to 472 nm, indigo/blue) [chloroplast] + 0.256809 photon (608 to 666 nm, orange/red) [chloroplast] + 0.0703213 photon (659 to 684 nm, red) [thylakoid] + 0.0753153 photon (662 to 691 nm, red) [thylakoid] + 0.15185 Photon (451 to 526 nm, blue/green) [chloroplast] Closed in the default model.

10. spectral decomposition of red LED array (653nm) (PRISM_red_LED_array_653nm)
   photon (380 to 750 nm, visible spectrum) [extracellular] => 0.870291 photon (608 to 666 nm, orange/red) [chloroplast] + 0.274325 photon (659 to 684 nm, red) [thylakoid] + 0.195494 photon (662 to 691 nm, red) [thylakoid] Closed in the default model.

11. spectral decomposition of red LED (674nm) (PRISM_red_LED_674nm)
   photon (380 to 750 nm, visible spectrum) [extracellular] => 0.265728 photon (608 to 666 nm, orange/red) [chloroplast] + 0.660147 photon (659 to 684 nm, red) [thylakoid] + 0.725321 photon (662 to 691 nm, red) [thylakoid] Closed in the default model.

12. spectral decomposition of an optimized LED for growth (PRISM_design_growth)
   photon (380 to 750 nm, visible spectrum) [extracellular] => 0.220794 photon (608 to 666 nm, orange/red) [chloroplast] + 0.638343 photon (659 to 684 nm, red) [thylakoid] + 0.733622 photon (662 to 691 nm, red) [thylakoid] Closed in the default model.